Cardiolipin Biosynthesis CL(a-13:0/16:0/i-17:0/24:0) (SMP0685065)

Organism: Rattus norvegicus
Category: Metabolite Pathway / Metabolic
Propagated by homology from SMP0234810

Summary:
Cardiolipin (CL) is an important component of the inner mitochondrial membrane where it constitutes about 20% of the total lipid composition. It is essential for the optimal function of numerous enzymes that are involved in mitochondrial energy metabolism (Wikipedia). Cardiolipin biosynthesis occurs mainly in the mitochondria, but there also exists an alternative synthesis route for CDP-diacylglycerol that takes place in the endoplasmic reticulum. This second route may supplement this pathway. All membrane-localized enzymes are coloured dark green in the image. First, dihydroxyacetone phosphate (or glycerone phosphate) from glycolysis is used by the cytosolic enzyme glycerol-3-phosphate dehydrogenase [NAD(+)] to synthesize sn-glycerol 3-phosphate. Second, the mitochondrial outer membrane enzyme glycerol-3-phosphate acyltransferase esterifies an acyl-group to the sn-1 position of sn-glycerol 3-phosphate to form 1-acyl-sn-glycerol 3-phosphate (lysophosphatidic acid or LPA). Third, the enzyme 1-acyl-sn-glycerol-3-phosphate acyltransferase converts LPA into phosphatidic acid (PA or 1,2-diacyl-sn-glycerol 3-phosphate) by esterifying an acyl-group to the sn-2 position of the glycerol backbone. PA is then transferred to the inner mitochondrial membrane to continue cardiolipin synthesis. Fourth, magnesium-dependent phosphatidate cytidylyltransferase catalyzes the conversion of PA into CDP-diacylglycerol. Fifth, CDP-diacylglycerol--glycerol-3-phosphate 3-phosphatidyltransferase synthesizes phosphatidylglycerophosphate (PGP). Sixth, phosphatidylglycerophosphatase and protein-tyrosine phosphatase dephosphorylates PGP to form phosphatidylglycerol (PG). Last, cardiolipin synthase catalyzes the synthesis of cardiolipin by transferring a phosphatidyl group from a second CDP-diacylglycerol to PG. It requires a divalent metal cation cofactor.

References:
PMID 15057822, PMID 22673903, PMID 15489334, PMID 15632090